A KEGG organism pathway
Organism: Bifidobacterium fermentum (Prokaryotes > Bacteria > Actinomycetota > Bifidobacterium) (part 1 of 4)
Projected from a reference pathway through KEGG orthologs, so not all of it need apply to this organism.

[Reaction sequence 1]
(1) Acetyl-[acyl-carrier protein] + Malonyl-[acyl-carrier protein] <=> Acetoacetyl-[acp]. Acetyl-[acyl-carrier protein] + Malonyl-[acyl-carrier protein] <=> Acetoacetyl-[acp] + CO2 + Acyl-carrier protein (R04355, EC 2.3.1.-). Catalysed by fatty acid synthase, bacteria type: QN062_04220.
(2) Acetoacetyl-[acp] <=> (3R)-3-Hydroxybutanoyl-[acyl-carrier protein]. (3R)-3-Hydroxybutanoyl-[acyl-carrier protein] + NADP+ <=> Acetoacetyl-[acp] + NADPH + H+ (R04533, EC 2.3.1.-). Catalysed by fatty acid synthase, bacteria type: QN062_04220.
(3) (3R)-3-Hydroxybutanoyl-[acyl-carrier protein] <=> But-2-enoyl-[acyl-carrier protein]. (3R)-3-Hydroxybutanoyl-[acyl-carrier protein] <=> But-2-enoyl-[acyl-carrier protein] + H2O (R04428, EC 2.3.1.-). Catalysed by fatty acid synthase, bacteria type: QN062_04220.
(4) But-2-enoyl-[acyl-carrier protein] <=> Butyryl-[acp]. Butyryl-[acp] + NAD+ <=> But-2-enoyl-[acyl-carrier protein] + NADH + H+ (R04429, EC 2.3.1.-). Catalysed by fatty acid synthase, bacteria type: QN062_04220.
(5) Butyryl-[acp] + Malonyl-[acyl-carrier protein] <=> 3-Oxohexanoyl-[acp]. Butyryl-[acp] + Malonyl-[acyl-carrier protein] <=> 3-Oxohexanoyl-[acp] + CO2 + Acyl-carrier protein (R04952, EC 2.3.1.-). Catalysed by fatty acid synthase, bacteria type: QN062_04220.
(6) 3-Oxohexanoyl-[acp] <=> (3R)-3-Hydroxyhexanoyl-[acyl-carrier protein]. (3R)-3-Hydroxyhexanoyl-[acyl-carrier protein] + NADP+ <=> 3-Oxohexanoyl-[acp] + NADPH + H+ (R04953, EC 2.3.1.-). Catalysed by fatty acid synthase, bacteria type: QN062_04220.
(7) (3R)-3-Hydroxyhexanoyl-[acyl-carrier protein] <=> trans-Hex-2-enoyl-[acp]. (3R)-3-Hydroxyhexanoyl-[acyl-carrier protein] <=> trans-Hex-2-enoyl-[acp] + H2O (R04954, EC 2.3.1.-). Catalysed by fatty acid synthase, bacteria type: QN062_04220.
(8) trans-Hex-2-enoyl-[acp] <=> Hexanoyl-[acp]. Hexanoyl-[acp] + NAD+ <=> trans-Hex-2-enoyl-[acp] + NADH + H+ (R04955, EC 2.3.1.-). Catalysed by fatty acid synthase, bacteria type: QN062_04220.
(9) Hexanoyl-[acp] + Malonyl-[acyl-carrier protein] <=> 3-Oxooctanoyl-[acp]. Hexanoyl-[acp] + Malonyl-[acyl-carrier protein] <=> 3-Oxooctanoyl-[acp] + CO2 + Acyl-carrier protein (R04957, EC 2.3.1.-). Catalysed by fatty acid synthase, bacteria type: QN062_04220.
(10) 3-Oxooctanoyl-[acp] <=> (3R)-3-Hydroxyoctanoyl-[acyl-carrier protein]. (3R)-3-Hydroxyoctanoyl-[acyl-carrier protein] + NADP+ <=> 3-Oxooctanoyl-[acp] + NADPH + H+ (R04536, EC 2.3.1.-). Catalysed by fatty acid synthase, bacteria type: QN062_04220.
(11) (3R)-3-Hydroxyoctanoyl-[acyl-carrier protein] <=> trans-Oct-2-enoyl-[acp]. (3R)-3-Hydroxyoctanoyl-[acyl-carrier protein] <=> trans-Oct-2-enoyl-[acp] + H2O (R04537, EC 2.3.1.-). Catalysed by fatty acid synthase, bacteria type: QN062_04220.
(12) trans-Oct-2-enoyl-[acp] <=> Octanoyl-[acp]. Octanoyl-[acp] + NAD+ <=> trans-Oct-2-enoyl-[acp] + NADH + H+ (R04958, EC 2.3.1.-). Catalysed by fatty acid synthase, bacteria type: QN062_04220.
(13) Octanoyl-[acp] + Malonyl-[acyl-carrier protein] <=> 3-Oxodecanoyl-[acp]. Octanoyl-[acp] + Malonyl-[acyl-carrier protein] <=> 3-Oxodecanoyl-[acp] + CO2 + Acyl-carrier protein (R04960, EC 2.3.1.-). Catalysed by fatty acid synthase, bacteria type: QN062_04220.
(14) 3-Oxodecanoyl-[acp] <=> (3R)-3-Hydroxydecanoyl-[acyl-carrier protein]. (3R)-3-Hydroxydecanoyl-[acyl-carrier protein] + NADP+ <=> 3-Oxodecanoyl-[acp] + NADPH (R04534, EC 2.3.1.-). Catalysed by fatty acid synthase, bacteria type: QN062_04220.
(15) (3R)-3-Hydroxydecanoyl-[acyl-carrier protein] <=> trans-Dec-2-enoyl-[acp]. (3R)-3-Hydroxydecanoyl-[acyl-carrier protein] <=> trans-Dec-2-enoyl-[acp] + H2O (R04535, EC 2.3.1.-). Catalysed by fatty acid synthase, bacteria type: QN062_04220.
(16) trans-Dec-2-enoyl-[acp] <=> Decanoyl-[acp]. Decanoyl-[acp] + NAD+ <=> trans-Dec-2-enoyl-[acp] + NADH + H+ (R04961, EC 2.3.1.-). Catalysed by fatty acid synthase, bacteria type: QN062_04220.
(17) Decanoyl-[acp] + Malonyl-[acyl-carrier protein] <=> 3-Oxododecanoyl-[acp]. Decanoyl-[acp] + Malonyl-[acyl-carrier protein] <=> 3-Oxododecanoyl-[acp] + CO2 + Acyl-carrier protein (R04963, EC 2.3.1.-). Catalysed by fatty acid synthase, bacteria type: QN062_04220.
(18) 3-Oxododecanoyl-[acp] <=> (3R)-3-Hydroxydodecanoyl-[acyl-carrier protein]. (3R)-3-Hydroxydodecanoyl-[acyl-carrier protein] + NADP+ <=> 3-Oxododecanoyl-[acp] + NADPH + H+ (R04964, EC 2.3.1.-). Catalysed by fatty acid synthase, bacteria type: QN062_04220.
(19) (3R)-3-Hydroxydodecanoyl-[acyl-carrier protein] <=> trans-Dodec-2-enoyl-[acp]. (3R)-3-Hydroxydodecanoyl-[acyl-carrier protein] <=> trans-Dodec-2-enoyl-[acp] + H2O (R04965, EC 2.3.1.-). Catalysed by fatty acid synthase, bacteria type: QN062_04220.
(20) trans-Dodec-2-enoyl-[acp] <=> Dodecanoyl-[acyl-carrier protein]. Dodecanoyl-[acyl-carrier protein] + NAD+ <=> trans-Dodec-2-enoyl-[acp] + NADH + H+ (R04724, EC 2.3.1.-). Catalysed by fatty acid synthase, bacteria type: QN062_04220.
(21) Dodecanoyl-[acyl-carrier protein] + Malonyl-[acyl-carrier protein] <=> 3-Oxotetradecanoyl-[acp]. Dodecanoyl-[acyl-carrier protein] + Malonyl-[acyl-carrier protein] <=> 3-Oxotetradecanoyl-[acp] + CO2 + Acyl-carrier protein (R04726, EC 2.3.1.-). Catalysed by fatty acid synthase, bacteria type: QN062_04220.
(22) 3-Oxotetradecanoyl-[acp] <=> (3R)-3-Hydroxytetradecanoyl-[acyl-carrier protein]. (3R)-3-Hydroxytetradecanoyl-[acyl-carrier protein] + NADP+ <=> 3-Oxotetradecanoyl-[acp] + NADPH + H+ (R04566, EC 2.3.1.-). Catalysed by fatty acid synthase, bacteria type: QN062_04220.
(23) (3R)-3-Hydroxytetradecanoyl-[acyl-carrier protein] <=> trans-Tetradec-2-enoyl-[acp]. (3R)-3-Hydroxytetradecanoyl-[acyl-carrier protein] <=> trans-Tetradec-2-enoyl-[acp] + H2O (R04568, EC 2.3.1.-). Catalysed by fatty acid synthase, bacteria type: QN062_04220.
(24) trans-Tetradec-2-enoyl-[acp] <=> Tetradecanoyl-[acp]. Tetradecanoyl-[acp] + NAD+ <=> trans-Tetradec-2-enoyl-[acp] + NADH + H+ (R04966, EC 2.3.1.-). Catalysed by fatty acid synthase, bacteria type: QN062_04220.
(25) Tetradecanoyl-[acp] + Malonyl-[acyl-carrier protein] <=> 3-Oxohexadecanoyl-[acp]. Tetradecanoyl-[acp] + Malonyl-[acyl-carrier protein] <=> 3-Oxohexadecanoyl-[acp] + CO2 + Acyl-carrier protein (R04968, EC 2.3.1.-). Catalysed by fatty acid synthase, bacteria type: QN062_04220.
(26) 3-Oxohexadecanoyl-[acp] <=> (3R)-3-Hydroxypalmitoyl-[acyl-carrier protein]. (3R)-3-Hydroxypalmitoyl-[acyl-carrier protein] + NADP+ <=> 3-Oxohexadecanoyl-[acp] + NADPH + H+ (R04543, EC 2.3.1.-). Catalysed by fatty acid synthase, bacteria type: QN062_04220.
(27) (3R)-3-Hydroxypalmitoyl-[acyl-carrier protein] <=> trans-Hexadec-2-enoyl-[acp]. (3R)-3-Hydroxypalmitoyl-[acyl-carrier protein] <=> trans-Hexadec-2-enoyl-[acp] + H2O (R04544, EC 2.3.1.-). Catalysed by fatty acid synthase, bacteria type: QN062_04220.
(28) trans-Hexadec-2-enoyl-[acp] <=> Hexadecanoyl-[acp]. Hexadecanoyl-[acp] + NAD+ <=> trans-Hexadec-2-enoyl-[acp] + NADH + H+ (R04969, EC 2.3.1.-). Catalysed by fatty acid synthase, bacteria type: QN062_04220.

[Reaction sequence 2]
(1) beta-D-Glucose 6-phosphate <=> D-Glucono-1,5-lactone 6-phosphate. beta-D-Glucose 6-phosphate + NADP+ <=> D-Glucono-1,5-lactone 6-phosphate + NADPH + H+ (R02736, EC 1.1.1.363, 1.1.1.49). Catalysed by glucose-6-phosphate 1-dehydrogenase: zwf (QN062_05475). Alternatively: beta-D-Glucose 6-phosphate + NAD+ <=> D-Glucono-1,5-lactone 6-phosphate + NADH + H+ (R10907, EC 1.1.1.363). Catalysed by glucose-6-phosphate 1-dehydrogenase: zwf.
(2) D-Glucono-1,5-lactone 6-phosphate <=> 6-Phospho-D-gluconate. D-Glucono-1,5-lactone 6-phosphate + H2O <=> 6-Phospho-D-gluconate (R02035, EC 3.1.1.31). Catalysed by 6-phosphogluconolactonase: pgl (QN062_05485).
(3) 6-Phospho-D-gluconate <=> D-Ribulose 5-phosphate. 6-Phospho-D-gluconate + NADP+ <=> D-Ribulose 5-phosphate + CO2 + NADPH + H+ (R01528, EC 1.1.1.44). Catalysed by 6-phosphogluconate dehydrogenase: gndA (QN062_05490), gnd (QN062_08620), gndA (QN062_09690). Alternatively: 6-Phospho-D-gluconate + NAD+ <=> D-Ribulose 5-phosphate + CO2 + NADH + H+ (R10221, EC 1.1.1.343). Catalysed by 6-phosphogluconate dehydrogenase: gndA, gnd.
(4) D-Ribulose 5-phosphate <=> D-Xylulose 5-phosphate (R01529, EC 5.1.3.1). Catalysed by ribulose-phosphate 3-epimerase: rpe (QN062_01690).
(5) From the product of step 3: D-Ribulose 5-phosphate <=> D-Ribose 5-phosphate. D-Ribose 5-phosphate <=> D-Ribulose 5-phosphate (R01056, EC 5.3.1.6). Catalysed by ribose 5-phosphate isomerase A: rpiA (QN062_08410).
(6) D-Ribose 5-phosphate + D-Xylulose 5-phosphate <=> Sedoheptulose 7-phosphate + D-Glyceraldehyde 3-phosphate. Sedoheptulose 7-phosphate + D-Glyceraldehyde 3-phosphate <=> D-Ribose 5-phosphate + D-Xylulose 5-phosphate (R01641, EC 2.2.1.1). Catalysed by transketolase: tkt (QN062_00520).
(7) Sedoheptulose 7-phosphate + D-Glyceraldehyde 3-phosphate <=> D-Erythrose 4-phosphate + D-Fructose 6-phosphate (R08575, EC 2.2.1.2). Catalysed by transaldolase: tal (QN062_00515).
(8) D-Erythrose 4-phosphate + D-Xylulose 5-phosphate <=> D-Fructose 6-phosphate + D-Glyceraldehyde 3-phosphate. D-Fructose 6-phosphate + D-Glyceraldehyde 3-phosphate <=> D-Erythrose 4-phosphate + D-Xylulose 5-phosphate (R01067, EC 2.2.1.1). Catalysed by transketolase: tkt.
(9) D-Fructose 6-phosphate <=> alpha-D-Glucose 6-phosphate. alpha-D-Glucose 6-phosphate <=> D-Fructose 6-phosphate (R13199, EC 5.3.1.9). Catalysed by glucose-6-phosphate isomerase: pgi (QN062_08055).
(10) alpha-D-Glucose 6-phosphate <=> beta-D-Glucose 6-phosphate (R02739, EC 5.3.1.9). Catalysed by glucose-6-phosphate isomerase: pgi.

[Reaction sequence 3]
(1) Pyruvate <=> (S)-2-Acetolactate. (S)-2-Acetolactate + CO2 <=> 2 Pyruvate (R00226, EC 2.2.1.6). Catalysed by acetolactate synthase I/II/III large subunit: QN062_07920; acetolactate synthase I/III small subunit: ilvN (QN062_07915).
(2) (S)-2-Acetolactate <=> 3-Hydroxy-3-methyl-2-oxobutanoic acid (R05071, EC 1.1.1.86). Catalysed by ketol-acid reductoisomerase: ilvC (QN062_07085).
(3) 3-Hydroxy-3-methyl-2-oxobutanoic acid => (R)-2,3-Dihydroxy-3-methylbutanoate. (R)-2,3-Dihydroxy-3-methylbutanoate + NADP+ <=> 3-Hydroxy-3-methyl-2-oxobutanoic acid + NADPH + H+ (R04440, EC 1.1.1.86). Catalysed by ketol-acid reductoisomerase: ilvC.
  Alternative to steps 2-3: (S)-2-Acetolactate => (R)-2,3-Dihydroxy-3-methylbutanoate. (R)-2,3-Dihydroxy-3-methylbutanoate + NADP+ <=> (S)-2-Acetolactate + NADPH + H+ (R04439, EC 1.1.1.86). Catalysed by ketol-acid reductoisomerase: ilvC.
(4) (R)-2,3-Dihydroxy-3-methylbutanoate <=> 3-Methyl-2-oxobutanoic acid. (R)-2,3-Dihydroxy-3-methylbutanoate <=> 3-Methyl-2-oxobutanoic acid + H2O (R04441, EC 4.2.1.9). Catalysed by dihydroxy-acid dehydratase: ilvD (QN062_00140).
(5) 3-Methyl-2-oxobutanoic acid <=> L-Valine. L-Valine + 2-Oxoglutarate <=> 3-Methyl-2-oxobutanoic acid + L-Glutamate (R01214, EC 2.6.1.42). Catalysed by branched-chain amino acid aminotransferase: QN062_02280.
(6) New starting compound: 2-Oxobutanoate <=> (S)-2-Aceto-2-hydroxybutanoate. Pyruvate + 2-Oxobutanoate <=> (S)-2-Aceto-2-hydroxybutanoate + CO2 (R08648, EC 2.2.1.6). Catalysed by acetolactate synthase I/II/III large subunit: QN062_07920; acetolactate synthase I/III small subunit: ilvN.
(7) (S)-2-Aceto-2-hydroxybutanoate <=> (R)-3-Hydroxy-3-methyl-2-oxopentanoate (R05069, EC 1.1.1.86). Catalysed by ketol-acid reductoisomerase: ilvC.
(8) (R)-3-Hydroxy-3-methyl-2-oxopentanoate => (R)-2,3-Dihydroxy-3-methylpentanoate. (R)-2,3-Dihydroxy-3-methylpentanoate + NADP+ <=> (R)-3-Hydroxy-3-methyl-2-oxopentanoate + NADPH + H+ (R05068, EC 1.1.1.86). Catalysed by ketol-acid reductoisomerase: ilvC.
(9) (R)-2,3-Dihydroxy-3-methylpentanoate <=> (S)-3-Methyl-2-oxopentanoic acid. (R)-2,3-Dihydroxy-3-methylpentanoate <=> (S)-3-Methyl-2-oxopentanoic acid + H2O (R05070, EC 4.2.1.9). Catalysed by dihydroxy-acid dehydratase: ilvD.
(10) (S)-3-Methyl-2-oxopentanoic acid <=> L-Isoleucine. L-Isoleucine + 2-Oxoglutarate <=> (S)-3-Methyl-2-oxopentanoic acid + L-Glutamate (R02199, EC 2.6.1.42). Catalysed by branched-chain amino acid aminotransferase: QN062_02280.

[Reaction sequence 4]
(1) 5-Phospho-alpha-D-ribose 1-diphosphate <=> 1-(5-Phospho-D-ribosyl)-ATP. 1-(5-Phospho-D-ribosyl)-ATP + Diphosphate <=> ATP + 5-Phospho-alpha-D-ribose 1-diphosphate (R01071, EC 2.4.2.17). Catalysed by ATP phosphoribosyltransferase: hisG (QN062_01680).
(2) 1-(5-Phospho-D-ribosyl)-ATP <=> Phosphoribosyl-AMP. 1-(5-Phospho-D-ribosyl)-ATP + H2O <=> Phosphoribosyl-AMP + Diphosphate (R04035, EC 3.6.1.31). Catalysed by phosphoribosyl-ATP pyrophosphohydrolase: QN062_01685.
(3) Phosphoribosyl-AMP <=> 5-(5-Phospho-D-ribosylaminoformimino)-1-(5-phosphoribosyl)-imidazole-4-carboxamide. Phosphoribosyl-AMP + H2O <=> 5-(5-Phospho-D-ribosylaminoformimino)-1-(5-phosphoribosyl)-imidazole-4-carboxamide (R04037, EC 3.5.4.19). Catalysed by phosphoribosyl-AMP cyclohydrolase: hisI (QN062_01715).
(4) 5-(5-Phospho-D-ribosylaminoformimino)-1-(5-phosphoribosyl)-imidazole-4-carboxamide <=> N-(5'-Phospho-D-1'-ribulosylformimino)-5-amino-1-(5''-phospho-D-ribosyl)-4-imidazolecarboxamide (R04640, EC 5.3.1.16). Catalysed by phosphoribosyl isomerase A: priA (QN062_00180).
(5) N-(5'-Phospho-D-1'-ribulosylformimino)-5-amino-1-(5''-phospho-D-ribosyl)-4-imidazolecarboxamide <=> D-erythro-1-(Imidazol-4-yl)glycerol 3-phosphate. N-(5'-Phospho-D-1'-ribulosylformimino)-5-amino-1-(5''-phospho-D-ribosyl)-4-imidazolecarboxamide + L-Glutamine <=> D-erythro-1-(Imidazol-4-yl)glycerol 3-phosphate + 1-(5'-Phosphoribosyl)-5-amino-4-imidazolecarboxamide + L-Glutamate (R04558, EC 4.3.2.10). Catalysed by imidazole glycerol-phosphate synthase subunit HisF: hisF (QN062_01720); imidazole glycerol-phosphate synthase subunit HisH: hisH (QN062_00175).
(6) D-erythro-1-(Imidazol-4-yl)glycerol 3-phosphate <=> 3-(Imidazol-4-yl)-2-oxopropyl phosphate. D-erythro-1-(Imidazol-4-yl)glycerol 3-phosphate <=> 3-(Imidazol-4-yl)-2-oxopropyl phosphate + H2O (R03457, EC 4.2.1.19). Catalysed by imidazoleglycerol-phosphate dehydratase: hisB (QN062_00165).
(7) 3-(Imidazol-4-yl)-2-oxopropyl phosphate <=> L-Histidinol phosphate. L-Histidinol phosphate + 2-Oxoglutarate <=> 3-(Imidazol-4-yl)-2-oxopropyl phosphate + L-Glutamate (R03243, EC 2.6.1.9). Catalysed by histidinol-phosphate aminotransferase: QN062_00160, QN062_03795.
(8) L-Histidinol phosphate <=> L-Histidinol. L-Histidinol phosphate + H2O <=> L-Histidinol + Orthophosphate (R03013, EC 3.1.3.15). Catalysed by histidinol-phosphatase: hisN (QN062_02490).
(9) L-Histidinol <=> L-Histidinal. L-Histidinol + NAD+ <=> L-Histidinal + NADH + H+ (R03012, EC 1.1.1.23). Catalysed by histidinol dehydrogenase: hisD (QN062_00155).
(10) L-Histidinal <=> L-Histidine. L-Histidinal + H2O + NAD+ <=> L-Histidine + NADH + H+ (R01163, EC 1.1.1.23). Catalysed by histidinol dehydrogenase: hisD.

[Reaction sequence 5]
(1) L-Aspartate <=> 4-Phospho-L-aspartate. ATP + L-Aspartate <=> ADP + 4-Phospho-L-aspartate (R00480, EC 2.7.2.4). Catalysed by aspartate kinase: QN062_07685.
(2) 4-Phospho-L-aspartate <=> L-Aspartate 4-semialdehyde. L-Aspartate 4-semialdehyde + Orthophosphate + NADP+ <=> 4-Phospho-L-aspartate + NADPH + H+ (R02291, EC 1.2.1.11). Catalysed by aspartate-semialdehyde dehydrogenase: QN062_07695.
(3) L-Aspartate 4-semialdehyde <=> (2S,4S)-4-Hydroxy-2,3,4,5-tetrahydrodipicolinate. L-Aspartate 4-semialdehyde + Pyruvate <=> (2S,4S)-4-Hydroxy-2,3,4,5-tetrahydrodipicolinate + H2O (R10147, EC 4.3.3.7). Catalysed by 4-hydroxy-tetrahydrodipicolinate synthase: dapA (QN062_03580).
(4) (2S,4S)-4-Hydroxy-2,3,4,5-tetrahydrodipicolinate <=> 2,3,4,5-Tetrahydrodipicolinate. 2,3,4,5-Tetrahydrodipicolinate + NAD+ + H2O <=> (2S,4S)-4-Hydroxy-2,3,4,5-tetrahydrodipicolinate + NADH + H+ (R04198, EC 1.17.1.8). Catalysed by 4-hydroxy-tetrahydrodipicolinate reductase: dapB (QN062_03585). Alternatively: 2,3,4,5-Tetrahydrodipicolinate + NADP+ + H2O <=> (2S,4S)-4-Hydroxy-2,3,4,5-tetrahydrodipicolinate + NADPH + H+ (R04199, EC 1.17.1.8). Catalysed by 4-hydroxy-tetrahydrodipicolinate reductase: dapB.
(5) 2,3,4,5-Tetrahydrodipicolinate <=> N-Succinyl-2-L-amino-6-oxoheptanedioate. Succinyl-CoA + 2,3,4,5-Tetrahydrodipicolinate + H2O <=> CoA + N-Succinyl-2-L-amino-6-oxoheptanedioate (R04365, EC 2.3.1.117). Catalysed by 2,3,4,5-tetrahydropyridine-2,6-dicarboxylate N-succinyltransferase: dapD (QN062_09400).
(6) N-Succinyl-2-L-amino-6-oxoheptanedioate <=> N-Succinyl-LL-2,6-diaminoheptanedioate. N-Succinyl-LL-2,6-diaminoheptanedioate + 2-Oxoglutarate <=> N-Succinyl-2-L-amino-6-oxoheptanedioate + L-Glutamate (R04475, EC 2.6.1.17). Catalysed by acetylornithine/N-succinyldiaminopimelate aminotransferase: QN062_02715.
(7) N-Succinyl-LL-2,6-diaminoheptanedioate <=> LL-2,6-Diaminoheptanedioate. N-Succinyl-LL-2,6-diaminoheptanedioate + H2O <=> Succinate + LL-2,6-Diaminoheptanedioate (R02734, EC 3.5.1.18). Catalysed by succinyl-diaminopimelate desuccinylase: QN062_00745, dapE (QN062_04320).
(8) LL-2,6-Diaminoheptanedioate <=> meso-2,6-Diaminoheptanedioate (R02735, EC 5.1.1.7). Catalysed by diaminopimelate epimerase: dapF (QN062_03330).
(9) meso-2,6-Diaminoheptanedioate <=> L-Lysine. meso-2,6-Diaminoheptanedioate <=> L-Lysine + CO2 (R00451, EC 4.1.1.20). Catalysed by diaminopimelate decarboxylase: QN062_04345.

[Reaction sequence 6 (genes listed for only part of it)]
(1) L-Aspartate <=> 4-Phospho-L-aspartate. Reaction R00480 (QN062_07685), as in step 1 of reaction sequence 5.
(2) 4-Phospho-L-aspartate <=> L-Aspartate 4-semialdehyde. Reaction R02291 (QN062_07695), as in step 2 of reaction sequence 5.
(3) L-Aspartate 4-semialdehyde <=> L-Homoserine. L-Homoserine + NAD+ <=> L-Aspartate 4-semialdehyde + NADH + H+ (R01773, EC 1.1.1.3). Catalysed by homoserine dehydrogenase: QN062_04340. Alternatively: L-Homoserine + NADP+ <=> L-Aspartate 4-semialdehyde + NADPH + H+ (R01775, EC 1.1.1.3). Catalysed by homoserine dehydrogenase: QN062_04340.
(4) L-Homoserine <=> O-Succinyl-L-homoserine. Succinyl-CoA + L-Homoserine <=> CoA + O-Succinyl-L-homoserine (R01777, EC 2.3.1.46). Catalysed by homoserine O-succinyltransferase/O-acetyltransferase: metA (QN062_04450).
(5) O-Succinyl-L-homoserine <=> L-Cystathionine. O-Succinyl-L-homoserine + L-Cysteine <=> L-Cystathionine + Succinate (R03260, EC 2.5.1.48). Catalysed by cystathionine gamma-synthase: QN062_09615.
(6) From the product of step 3: L-Homoserine <=> O-Phospho-L-homoserine. ATP + L-Homoserine <=> ADP + O-Phospho-L-homoserine (R01771, EC 2.7.1.39). Catalysed by homoserine kinase: thrB (QN062_04335).
(7) O-Phospho-L-homoserine <=> L-Cystathionine. Reaction R13363. No gene is listed for this step.
(8) L-Cystathionine <=> L-Homocysteine. L-Cystathionine + H2O <=> L-Homocysteine + Ammonia + Pyruvate (R01286, EC 4.4.1.13). Catalysed by cysteine-S-conjugate beta-lyase: QN062_05965; cysteine-S-conjugate beta-lyase: QN062_00955, QN062_02065, QN062_04660.
(9) L-Homocysteine <=> L-Methionine. 5-Methyltetrahydropteroyltri-L-glutamate + L-Homocysteine <=> Tetrahydropteroyltri-L-glutamate + L-Methionine (R04405, EC 2.1.1.14). Catalysed by 5-methyltetrahydropteroyltriglutamate--homocysteine methyltransferase: metE (QN062_00375).

[Reaction sequence 7]
(1) L-Glutamine <=> Carbamoyl phosphate. 2 ATP + L-Glutamine + HCO3- + H2O <=> 2 ADP + Orthophosphate + L-Glutamate + Carbamoyl phosphate (R00575, EC 6.3.5.5). Catalysed by carbamoyl-phosphate synthase large subunit: carB (QN062_00125); carbamoyl-phosphate synthase small subunit: carA (QN062_00120).
(2) Carbamoyl phosphate <=> N-Carbamoyl-L-aspartate. Carbamoyl phosphate + L-Aspartate <=> Orthophosphate + N-Carbamoyl-L-aspartate (R01397, EC 2.1.3.2). Catalysed by aspartate carbamoyltransferase catalytic subunit: pyrB (QN062_00395); aspartate carbamoyltransferase regulatory subunit: QN062_00400.
(3) N-Carbamoyl-L-aspartate <=> (S)-Dihydroorotate. (S)-Dihydroorotate + H2O <=> N-Carbamoyl-L-aspartate (R01993, EC 3.5.2.3). Catalysed by dihydroorotase: QN062_00405.
(4) (S)-Dihydroorotate <=> Orotate. (S)-Dihydroorotate + Quinone <=> Orotate + Hydroquinone (R01868, EC 1.3.5.2). Catalysed by dihydroorotate dehydrogenase: QN062_03660. Alternatively: (S)-Dihydroorotate + NAD+ <=> Orotate + H+ + NADH (R01869, EC 1.3.1.14). Catalysed by dihydroorotate dehydrogenase electron transfer subunit: QN062_00415; dihydroorotate dehydrogenase (NAD+) catalytic subunit: QN062_00420.
(5) Orotate + 5-Phospho-alpha-D-ribose 1-diphosphate <=> Orotidine 5'-phosphate. Orotidine 5'-phosphate + Diphosphate <=> Orotate + 5-Phospho-alpha-D-ribose 1-diphosphate (R01870, EC 2.4.2.10). Catalysed by orotate phosphoribosyltransferase: pyrE (QN062_00425).
(6) Orotidine 5'-phosphate <=> UMP. Orotidine 5'-phosphate <=> UMP + CO2 (R00965, EC 4.1.1.23). Catalysed by orotidine-5'-phosphate decarboxylase: pyrF (QN062_00130), pyrF (QN062_00410).

[Reaction sequence 8]
(1) Oxaloacetate + Acetyl-CoA <=> Citrate. Citrate + CoA <=> Acetyl-CoA + H2O + Oxaloacetate (R00351, EC 2.3.3.1). Catalysed by citrate synthase: QN062_09395.
(2) Citrate <=> Isocitrate. Citrate <=> cis-Aconitate + H2O (R01325, EC 4.2.1.3). Catalysed by aconitate hydratase A / 2-methylisocitrate dehydratase: acnA (QN062_01150). Then: Isocitrate <=> cis-Aconitate + H2O (R01900, EC 4.2.1.3). Catalysed by aconitate hydratase A / 2-methylisocitrate dehydratase: acnA. Alternatively: Citrate <=> Isocitrate (R01324, EC 4.2.1.3). Catalysed by aconitate hydratase A / 2-methylisocitrate dehydratase: acnA.
(3) Isocitrate <=> 2-Oxoglutarate. Isocitrate + NADP+ <=> Oxalosuccinate + NADPH + H+ (R01899, EC 1.1.1.42). Catalysed by isocitrate dehydrogenase: QN062_01770. Then: Oxalosuccinate <=> 2-Oxoglutarate + CO2 (R00268, EC 1.1.1.42). Catalysed by isocitrate dehydrogenase: QN062_01770. Alternatively: Isocitrate + NADP+ <=> 2-Oxoglutarate + CO2 + NADPH + H+ (R00267, EC 1.1.1.42). Catalysed by isocitrate dehydrogenase: QN062_01770.

[Reaction sequence 9]
(1) D-Fructose 6-phosphate <=> D-Glucosamine 6-phosphate. L-Glutamine + D-Fructose 6-phosphate <=> L-Glutamate + D-Glucosamine 6-phosphate (R00768, EC 2.6.1.16). Catalysed by glutamine---fructose-6-phosphate transaminase (isomerizing): glmS (QN062_09545).
(2) D-Glucosamine 6-phosphate <=> alpha-D-Glucosamine 1-phosphate. alpha-D-Glucosamine 1-phosphate <=> D-Glucosamine 6-phosphate (R02060, EC 5.4.2.10). Catalysed by phosphoglucosamine mutase: glmM (QN062_03565).
(3) alpha-D-Glucosamine 1-phosphate <=> N-Acetyl-alpha-D-glucosamine 1-phosphate. Acetyl-CoA + alpha-D-Glucosamine 1-phosphate <=> CoA + N-Acetyl-alpha-D-glucosamine 1-phosphate (R05332, EC 2.3.1.157). Catalysed by bifunctional UDP-N-acetylglucosamine pyrophosphorylase / glucosamine-1-phosphate N-acetyltransferase: glmU (QN062_00600).
(4) N-Acetyl-alpha-D-glucosamine 1-phosphate <=> UDP-N-acetyl-alpha-D-glucosamine. UTP + N-Acetyl-alpha-D-glucosamine 1-phosphate <=> Diphosphate + UDP-N-acetyl-alpha-D-glucosamine (R00416, EC 2.7.7.23). Catalysed by bifunctional UDP-N-acetylglucosamine pyrophosphorylase / glucosamine-1-phosphate N-acetyltransferase: glmU.
(5) UDP-N-acetyl-alpha-D-glucosamine <=> UDP-N-acetyl-3-(1-carboxyvinyl)-D-glucosamine. Phosphoenolpyruvate + UDP-N-acetyl-alpha-D-glucosamine <=> UDP-N-acetyl-3-(1-carboxyvinyl)-D-glucosamine + Orthophosphate (R00660, EC 2.5.1.7). Catalysed by UDP-N-acetylglucosamine 1-carboxyvinyltransferase: murA (QN062_05125).
(6) UDP-N-acetyl-3-(1-carboxyvinyl)-D-glucosamine <=> UDP-N-acetylmuramate. UDP-N-acetylmuramate + NAD+ <=> UDP-N-acetyl-3-(1-carboxyvinyl)-D-glucosamine + NADH + H+ (R03191, EC 1.3.1.98). Catalysed by UDP-N-acetylmuramate dehydrogenase: QN062_03755. Alternatively: UDP-N-acetylmuramate + NADP+ <=> UDP-N-acetyl-3-(1-carboxyvinyl)-D-glucosamine + NADPH + H+ (R03192, EC 1.3.1.98). Catalysed by UDP-N-acetylmuramate dehydrogenase: QN062_03755.

[Reaction sequence 10]
(1) Glycerone phosphate <=> D-Glyceraldehyde 3-phosphate. D-Glyceraldehyde 3-phosphate <=> Glycerone phosphate (R01015, EC 5.3.1.1). Catalysed by triosephosphate isomerase (TIM): tpiA (QN062_00500).
(2) D-Glyceraldehyde 3-phosphate <=> 3-Phospho-D-glyceroyl phosphate. D-Glyceraldehyde 3-phosphate + Orthophosphate + NAD+ <=> 3-Phospho-D-glyceroyl phosphate + NADH + H+ (R01061, EC 1.2.1.12). Catalysed by glyceraldehyde 3-phosphate dehydrogenase (phosphorylating): gap (QN062_00985).
(3) 3-Phospho-D-glyceroyl phosphate <=> 3-Phospho-D-glycerate. ATP + 3-Phospho-D-glycerate <=> ADP + 3-Phospho-D-glyceroyl phosphate (R01512, EC 2.7.2.3). Catalysed by phosphoglycerate kinase: QN062_00495.
(4) 3-Phospho-D-glycerate <=> 2-Phospho-D-glycerate. 2-Phospho-D-glycerate <=> 3-Phospho-D-glycerate (R01518, EC 5.4.2.11). Catalysed by 2,3-bisphosphoglycerate-dependent phosphoglycerate mutase: QN062_00450, QN062_08485.
(5) 2-Phospho-D-glycerate <=> Phosphoenolpyruvate. 2-Phospho-D-glycerate <=> Phosphoenolpyruvate + H2O (R00658, EC 4.2.1.11). Catalysed by enolase 1/2/3: eno (QN062_01410), eno (QN062_06940).
(6) Phosphoenolpyruvate <=> Pyruvate. ATP + Pyruvate <=> ADP + Phosphoenolpyruvate (R00200, EC 2.7.1.40). Catalysed by pyruvate kinase: pyk (QN062_01570).

[Reaction sequence 11]
(1) L-Glutamate <=> N-Acetyl-L-glutamate. Acetyl-CoA + L-Glutamate <=> CoA + N-Acetyl-L-glutamate (R00259, EC 2.3.1.1). Catalysed by glutamate N-acetyltransferase / amino-acid N-acetyltransferase: argJ (QN062_02725).
(2) N-Acetyl-L-glutamate <=> N-Acetyl-L-glutamate 5-phosphate. ATP + N-Acetyl-L-glutamate <=> ADP + N-Acetyl-L-glutamate 5-phosphate (R02649, EC 2.7.2.8). Catalysed by acetylglutamate kinase: argB (QN062_02720).
(3) N-Acetyl-L-glutamate 5-phosphate <=> N-Acetyl-L-glutamate 5-semialdehyde. N-Acetyl-L-glutamate 5-semialdehyde + Orthophosphate + NADP+ <=> N-Acetyl-L-glutamate 5-phosphate + NADPH + H+ (R03443, EC 1.2.1.38). Catalysed by N-acetyl-gamma-glutamyl-phosphate reductase: argC (QN062_02730).
(4) N-Acetyl-L-glutamate 5-semialdehyde <=> N-Acetylornithine. N-Acetylornithine + 2-Oxoglutarate <=> N-Acetyl-L-glutamate 5-semialdehyde + L-Glutamate (R02283, EC 2.6.1.11). Catalysed by acetylornithine/N-succinyldiaminopimelate aminotransferase: QN062_02715.
(5) N-Acetylornithine <=> L-Ornithine. N-Acetylornithine + L-Glutamate <=> L-Ornithine + N-Acetyl-L-glutamate (R02282, EC 2.3.1.35). Catalysed by glutamate N-acetyltransferase / amino-acid N-acetyltransferase: argJ.

[Reaction sequence 12]
(1) L-Aspartate <=> Iminoaspartate. L-Aspartate + Oxygen <=> Iminoaspartate + Hydrogen peroxide (R00481, EC 1.4.3.16). Catalysed by L-aspartate oxidase: QN062_07490.
(2) Iminoaspartate <=> Quinolinate. Quinolinate + 2 H2O + Orthophosphate <=> Iminoaspartate + Glycerone phosphate (R04292, EC 2.5.1.72). Catalysed by quinolinate synthase: nadA (QN062_07485).
(3) Quinolinate <=> Nicotinate D-ribonucleotide. Nicotinate D-ribonucleotide + Diphosphate + CO2 <=> Quinolinate + 5-Phospho-alpha-D-ribose 1-diphosphate (R03348, EC 2.4.2.19). Catalysed by nicotinate-nucleotide pyrophosphorylase (carboxylating): nadC (QN062_07495).
(4) Nicotinate D-ribonucleotide <=> Deamino-NAD+. ATP + Nicotinate D-ribonucleotide <=> Diphosphate + Deamino-NAD+ (R03005, EC 2.7.7.18). Catalysed by nicotinate-nucleotide adenylyltransferase: nadD (QN062_00580).
(5) Deamino-NAD+ <=> NAD+. ATP + Deamino-NAD+ + L-Glutamine + H2O <=> AMP + Diphosphate + NAD+ + L-Glutamate (R00257, EC 6.3.5.1). Catalysed by NAD+ synthase (glutamine-hydrolysing): QN062_01905.

[Reaction sequence 13]
(1) Tetrahydrofolate <=> 5,10-Methylenetetrahydrofolate. 5,10-Methylenetetrahydrofolate + Glycine + H2O <=> Tetrahydrofolate + L-Serine (R00945, EC 2.1.2.1). Catalysed by glycine hydroxymethyltransferase: glyA (QN062_00565).
(2) 5,10-Methylenetetrahydrofolate <=> 5,10-Methenyltetrahydrofolate. 5,10-Methylenetetrahydrofolate + NADP+ <=> 5,10-Methenyltetrahydrofolate + NADPH (R01220, EC 1.5.1.5). Catalysed by methylenetetrahydrofolate dehydrogenase (NADP+) / methenyltetrahydrofolate cyclohydrolase: QN062_01545.
(3) 5,10-Methenyltetrahydrofolate <=> 10-Formyltetrahydrofolate. 5,10-Methenyltetrahydrofolate + H2O <=> 10-Formyltetrahydrofolate + H+ (R01655, EC 3.5.4.9). Catalysed by methylenetetrahydrofolate dehydrogenase (NADP+) / methenyltetrahydrofolate cyclohydrolase: QN062_01545.
(4) 10-Formyltetrahydrofolate <=> Tetrahydrofolate. Tetrahydrofolate + Formate + ATP <=> ADP + Orthophosphate + 10-Formyltetrahydrofolate (R00943, EC 6.3.4.3). Catalysed by formate--tetrahydrofolate ligase: QN062_04940.

[Reaction sequence 14]
(1) alpha-D-Glucose <=> alpha-D-Glucose 6-phosphate. ATP + alpha-D-Glucose <=> ADP + alpha-D-Glucose 6-phosphate (R01786, EC 2.7.1.2). Catalysed by glucokinase: QN062_00780, QN062_05050, QN062_09505. Alternatively: Polyphosphate + alpha-D-Glucose <=> Polyphosphate + alpha-D-Glucose 6-phosphate (R02189, EC 2.7.1.63). Catalysed by polyphosphate glucokinase: QN062_02870.
(2) alpha-D-Glucose 6-phosphate <=> D-Glucose 1-phosphate. D-Glucose 1-phosphate <=> alpha-D-Glucose 6-phosphate (R00959, EC 5.4.2.2). Catalysed by phosphoglucomutase: pgm (QN062_08420).
(3) D-Glucose 1-phosphate <=> UDP-glucose. UTP + D-Glucose 1-phosphate <=> Diphosphate + UDP-glucose (R00289, EC 2.7.7.9). Catalysed by UTP--glucose-1-phosphate uridylyltransferase: QN062_01615.

[Reaction sequence 15]
(1) D-Galactose <=> alpha-D-Galactose (R10619, EC 5.1.3.3). Catalysed by aldose 1-epimerase: QN062_00940.
(2) alpha-D-Galactose <=> alpha-D-Galactose 1-phosphate. ATP + alpha-D-Galactose <=> ADP + alpha-D-Galactose 1-phosphate (R01092, EC 2.7.1.6). Catalysed by galactokinase: galK (QN062_03640).
(3) alpha-D-Galactose 1-phosphate + UDP-glucose <=> UDP-alpha-D-galactose + D-Glucose 1-phosphate. UDP-glucose + alpha-D-Galactose 1-phosphate <=> D-Glucose 1-phosphate + UDP-alpha-D-galactose (R00955, EC 2.7.7.12). Catalysed by UDPglucose--hexose-1-phosphate uridylyltransferase: galT (QN062_03645).
(4) UDP-alpha-D-galactose <=> UDP-glucose. UDP-glucose <=> UDP-alpha-D-galactose (R00291, EC 5.1.3.2). Catalysed by UDP-glucose 4-epimerase: galE (QN062_08690).

[Reaction sequence 16]
(1) 3-Methyl-2-oxobutanoic acid + Acetyl-CoA <=> alpha-Isopropylmalate. alpha-Isopropylmalate + CoA <=> Acetyl-CoA + 3-Methyl-2-oxobutanoic acid + H2O (R01213, EC 2.3.3.13). Catalysed by 2-isopropylmalate synthase: leuA (QN062_07705).
(2) alpha-Isopropylmalate => (2R,3S)-3-Isopropylmalate. alpha-Isopropylmalate <=> 2-Isopropylmaleate + H2O (R03968, EC 4.2.1.33). Catalysed by 3-isopropylmalate/(R)-2-methylmalate dehydratase large subunit: leuC (QN062_05140); 3-isopropylmalate/(R)-2-methylmalate dehydratase small subunit: leuD (QN062_05135). Then: (2R,3S)-3-Isopropylmalate <=> 2-Isopropylmaleate + H2O (R04001, EC 4.2.1.33). Catalysed by 3-isopropylmalate/(R)-2-methylmalate dehydratase large subunit: leuC; 3-isopropylmalate/(R)-2-methylmalate dehydratase small subunit: leuD.
(3) (2R,3S)-3-Isopropylmalate <=> 4-Methyl-2-oxopentanoate. (2R,3S)-3-Isopropylmalate + NAD+ <=> (2S)-2-Isopropyl-3-oxosuccinate + NADH + H+ (R04426, EC 1.1.1.85). Catalysed by 3-isopropylmalate dehydrogenase: QN062_08175. Then: 4-Methyl-2-oxopentanoate + CO2 <=> (2S)-2-Isopropyl-3-oxosuccinate (R01652). Non-enzymatic.

[Reaction sequence 17]
(1) D-Glucose 1-phosphate <=> dTDP-glucose. dTTP + D-Glucose 1-phosphate <=> Diphosphate + dTDP-glucose (R02328, EC 2.7.7.24). Catalysed by glucose-1-phosphate thymidylyltransferase: rfbA (QN062_05280).
(2) dTDP-glucose <=> dTDP-4-oxo-6-deoxy-D-glucose. dTDP-glucose <=> dTDP-4-oxo-6-deoxy-D-glucose + H2O (R06513, EC 4.2.1.46). Catalysed by dTDP-glucose 4,6-dehydratase: rfbB (QN062_05315).
(3) dTDP-4-oxo-6-deoxy-D-glucose <=> dTDP-4-dehydro-beta-L-rhamnose (R06514, EC 5.1.3.13). Catalysed by dTDP-4-dehydrorhamnose 3,5-epimerase/reductase: QN062_05310.
(4) dTDP-4-dehydro-beta-L-rhamnose <=> dTDP-L-rhamnose. dTDP-L-rhamnose + NADP+ <=> dTDP-4-dehydro-beta-L-rhamnose + NADPH + H+ (R02777, EC 1.1.1.133). Catalysed by dTDP-4-dehydrorhamnose 3,5-epimerase/reductase: QN062_05310.

[Reaction sequence 18]
(1) 5-(2-Hydroxyethyl)-4-methylthiazole <=> 4-Methyl-5-(2-phosphooxyethyl)thiazole. ATP + 5-(2-Hydroxyethyl)-4-methylthiazole <=> ADP + 4-Methyl-5-(2-phosphooxyethyl)thiazole (R04448, EC 2.7.1.50). Catalysed by hydroxyethylthiazole kinase: QN062_03135.

The pathway described above: Metabolic pathways - Bifidobacterium fermentum
KEGG pathway bfk01100
Class: Pathway map
